AGORA 1.03 Eubacterium siraeum 70/3: genome-scale metabolic model of Eubacterium siraeum 70/3
AGORA reconstructs the metabolism of human gut microbes semi-automatically (Magnusdottir et al. 2017, PMID 27893703).

The model has 858 reactions, 814 metabolites and 511 genes. Metabolites by compartment: cytosol 719, extracellular space 95.

Subsystems (reactions, genes):
- Glycerophospholipid metabolism: 128, 20
- Exchange/demand reaction: 99, 121
- Transport, extracellular: 87, 52
- Fatty acid synthesis: 84, 7
- Nucleotide interconversion: 48, 19
- Glycolysis/gluconeogenesis: 26, 23
- Cell wall biosynthesis: 21, 18
- Valine, leucine, and isoleucine metabolism: 20, 11
- Peptide metabolism: 18, 2
- Citric acid cycle: 16, 9
- Pyrimidine synthesis: 16, 16
- NAD metabolism: 15, 10
- Starch and sucrose metabolism: 14, 12
- Arginine and proline metabolism: 13, 14
- Terpenoid backbone biosynthesis: 13, 8
- Glycine, serine, alanine, and threonine metabolism: 12, 10
- Purine synthesis: 11, 10
- Methionine and cysteine metabolism: 11, 15
- Histidine metabolism: 11, 11
- Phenylalanine metabolism: 11, 12
- Folate metabolism: 11, 6
- Pentose phosphate pathway: 11, 15
- Purine catabolism: 10, 5
- Pyruvate metabolism: 10, 13
- Pyrimidine catabolism: 10, 7
- Lysine metabolism: 8, 6
- Vitamin B6 metabolism: 8, 6
- Alanine and aspartate metabolism: 8, 13
- Aminosugar metabolism: 7, 10
- CoA synthesis: 7, 4
- Plant polysaccharide degradation: 6, 4
- Reactions with no subsystem: 6, 10
- Fructose and mannose metabolism: 6, 5
- Thiamine metabolism: 6, 7
- Urea cycle: 5, 4
- Galactose metabolism: 5, 12
- Glutamate metabolism: 5, 4
- Unassigned: 5, 4
- Butanoate metabolism: 4, 0
- Vitamin B2 metabolism: 4, 2
- Bile acid metabolism: 4, 1
- Propanoate metabolism: 3, 3
- Biotin metabolism: 3, 5
- Pentose and glucuronate interconversions: 3, 4
- Cholesterol metabolism: 3, 2
- Nucleotide salvage pathway: 3, 2
- Glyoxylate and dicarboxylate metabolism: 3, 5
- Tyrosine metabolism: 3, 2
- Tryptophan metabolism: 2, 1
- Fatty acid oxidation: 2, 3
- Sulfur metabolism: 2, 1
- Tropane, piperidine and pyridine alkaloid biosynthesis: 1, 0
- Glutathione metabolism: 1, 2
- Nitrogen metabolism: 1, 0
- Benzoate degradation: 1, 1
- tRNA Charging: 1, 1
- Miscellaneous: 1, 0
- Lipopolysaccharide biosynthesis: 1, 1
- Oxidative phosphorylation: 1, 1
- Others: 1, 0
- ROS detoxification: 1, 1
- Vitamin B12 metabolism: 1, 1

Biomass reaction biomass525: 0.0078094 acyl carrier protein + 0.092476 Peptidoglycan polymer (n subunits) + 0.50006 L-alanine + 0.0078094 S-Adenosyl-L-methionine + 0.28827 L-argininium(1+) + 0.23468 L-asparagine + 0.23468 L-aspartate(1-) + 40.1701 ATP + 0.0078094 calcium(2+) + 0.0078094 Chloride + 0.0078094 Coenzyme A + 0.0078094 Co2+ + 0.12988 CTP + 0.0078094 Cu2+ + 0.08898 L-cysteine + 0.011747 dATP + 0.011747 dCTP + 0.011747 dGTP + DNA replication + 0.011747 dTTP + 0.0078094 Flavin adenine dinucleotide oxidized + 0.0078094 Fe2+ + 0.0078094 Fe3+ + 0.25601 L-glutamine + 0.25601 L-glutamate(1-) + 0.5958 Glycine + 0.2091 GTP + 34.7965 Water + 0.092623 L-histidine + 0.28255 L-isoleucine + 0.0078094 potassium + 0.43866 L-leucine + 0.33355 L-lysinium(1+) + 0.14934 L-methionine + 0.0078094 magnesium + 0.0078094 Mn2+ + 0.0078094 Nicotinamide adenine dinucleotide + 0.0078094 Nicotinamide adenine dinucleotide phosphate + 0.18056 L-phenylalanine + 0.21543 L-proline + Protein biosynthesis + 0.0078094 Pyridoxal 5-phosphate + 0.0078094 Riboflavin + RNA transcription + 0.2097 L-serine + 0.0078094 sulfate + 0.24665 L-threonine + 0.055157 L-tryptophan + 0.13425 L-tyrosine + 0.092476 Undecaprenyl diphosphate + 0.14027 UTP + 0.4116 L-valine + 0.0078094 Zinc => 0.092476 Peptidoglycan polymer (n-1 subunits) + 40 ADP + 0.0078094 apoprotein + Produced biomass + 40 proton + 39.9922 hydrogenphosphate + 0.6024 Diphosphate